Heavy Metal Tolerance in an organism or community that the file does not name
Subsystem of SRR9206426.asm1 (Gibbons-Lab/2021_microbiome_course_data), a genome-scale metabolic model of an organism or community that the file does not name. It holds 4 reactions and 2 genes.
The model file names no subsystems; reactions are grouped by the subsystem or pathway that their identifiers have in BiGG, VMH, KEGG or MetaCyc, so a group may be only a fragment of its pathway.

reaction | equation | compartment | EC | gene rule | PMID
CD2t5: Cadmium  Cd2  transport out via proton antiport  cytosolexternal | Cadmium [cytosol] + H+ [periplasm] => Cadmium [extracellular space] + H+ [cytosol] | several | - | k141_18_15 and k141_43_20 | -
CD2t6: Cadmium  Cd2  transport out via proton antiport  periplasmexternal | Cadmium [periplasm] + H+ [periplasm] => Cadmium [extracellular space] + H+ [cytosol] | several | - | k141_18_15 and k141_43_20 | -
ZN2t5: Zinc  Zn2  transport out via proton antiport  cytosolexternal | H+ [periplasm] + Zinc [cytosol] => H+ [cytosol] + Zinc [extracellular space] | several | - | k141_18_15 or (k141_18_15 and k141_43_20) | -
ZN2t6: Zinc  Zn2  transport out via proton antiport  periplasmexternal | H+ [periplasm] + Zinc [periplasm] => H+ [cytosol] + Zinc [extracellular space] | several | - | k141_18_15 or (k141_18_15 and k141_43_20) | -